A KEGG organism pathway
Organism: Polaribacter sp. MED152 (Prokaryotes > Bacteria > Bacteroidota > Polaribacter)
Projected from a reference pathway through KEGG orthologs, so not all of it need apply to this organism.

Reactions
  Glucosylceramide => N-Acylsphingosine. Glucosylceramide + H2O <=> D-Glucose + N-Acylsphingosine (R01498, EC 3.2.1.45). Catalysed by glucosylceramidase: MED152_11364, MED152_00455.
  Gangliotriaosylceramide-II3 sulfate => Lactosylceramide sulfate. Gangliotriaosylceramide-II3 sulfate + H2O <=> Lactosylceramide sulfate + N-Acetyl-D-galactosamine (R12963, EC 3.2.1.52). Catalysed by hexosaminidase: MED152_08490, MED152_04740.
  Globoside => alpha-D-Galactosyl-(1->4)-beta-D-galactosyl-(1->4)-beta-D-glucosyl-(1<->1)-ceramide. alpha-D-Galactosyl-(1->4)-beta-D-galactosyl-(1->4)-beta-D-glucosyl-(1<->1)-ceramide + N-Acetyl-D-galactosamine <=> Globoside + H2O (R04184, EC 3.2.1.52). Catalysed by hexosaminidase: MED152_08490, MED152_04740.
  N-Acetyl-D-galactosaminyl-(N-acetylneuraminyl)-D-galactosyl-D-glucosylceramide => GM3. N-Acetyl-D-galactosaminyl-(N-acetylneuraminyl)-D-galactosyl-D-glucosylceramide + H2O <=> GM3 + N-Acetyl-D-galactosamine (R04586, EC 3.2.1.52). Catalysed by hexosaminidase: MED152_08490, MED152_04740.
  GA2 => Lactosylceramide. GA2 + H2O <=> Lactosylceramide + N-Acetyl-D-galactosamine (R03492, EC 3.2.1.52). Catalysed by hexosaminidase: MED152_08490, MED152_04740.
  D-Glucosylsphingosine => Sphingosine. D-Glucosylsphingosine + H2O <=> D-Glucose + Sphingosine (R13178, EC 3.2.1.45). Catalysed by glucosylceramidase: MED152_11364, MED152_00455.

Name of this pathway: Sphingolipid metabolism - Polaribacter sp. MED152
KEGG pathway pom00600
Class: Metabolism > Lipid metabolism
